Cofactor and Prosthetic Group Biosynthesis in an organism or community that the file does not name
Subsystem of SRR9206208.asm1 (Gibbons-Lab/2021_microbiome_course_data), a genome-scale metabolic model of an organism or community that the file does not name. It holds 121 reactions and 106 genes.
The model file names no subsystems; reactions are grouped by the subsystem or pathway that their identifiers have in BiGG, VMH, KEGG or MetaCyc, so a group may be only a fragment of its pathway.

1. 4-amino-4-deoxychorismate synthase, EC 2.6.1.85
   Chorismate + L-Glutamine => 4-amino-4-deoxychorismate + L-Glutamate  (cytosol)
   Genes: k141_14_11 or k141_36_324 or k141_36_325 or (k141_14_11 and k141_36_324) or (k141_36_324 and k141_36_325) or (k141_36_324 and k141_51_135)
   Rhea 11672, 11673; KEGG R01716; MetaNetX MNXR95440

2. 4-aminobenzoate synthase, EC 4.1.3.38
   4-amino-4-deoxychorismate => 4-Aminobenzoate + H+ + Pyruvate  (cytosol)
   Genes: k141_14_10 or k141_14_11 or k141_18_6 or k141_36_324 or k141_51_135
   Rhea 16201, 16202; KEGG R05553; MetaNetX MNXR95436

3. Dihydropteroate synthase, EC 2.5.1.15
   4-Aminobenzoate + 6-hydroxymethyl-dihydropterin pyrophosphate => Dihydropteroate + Diphosphate  (cytosol)
   Genes: k141_102_176
   Rhea 19949, 19950; KEGG R03067; MetaNetX MNXR140085

4. Dihydrofolate synthase, EC 6.3.2.12, 6.3.2.17
   ATP + Dihydropteroate + L-Glutamate => ADP + 7,8-Dihydrofolate + H+ + Phosphate  (cytosol)
   Genes: k141_41_33
   Rhea 23584, 23585; KEGG R02237; MetaNetX MNXR140043

5. Dihydrofolate reductase, EC 1.5.1.3
   7,8-Dihydrofolate + H+ + NADPH <=> NADP+ + 5,6,7,8-Tetrahydrofolate  (cytosol)
   Genes: k141_102_53 or k141_48_74 or k141_48_75
   Rhea 15009, 15010; KEGG R00939; MetaNetX MNXR97401

6. 1-deoxy-D-xylulose 5-phosphate synthase, EC 2.2.1.7
   Glyceraldehyde 3-phosphate + H+ + Pyruvate => CO2 + 1-deoxy-D-xylulose 5-phosphate  (cytosol)
   Genes: k141_48_152 or k141_88_82
   Rhea 12605, 12606; KEGG R05636; MetaNetX MNXR97831

7. 1-deoxy-D-xylulose reductoisomerase, EC 1.1.1.267
   1-deoxy-D-xylulose 5-phosphate + H+ + NADPH => 2-C-methyl-D-erythritol 4-phosphate + NADP+  (cytosol)
   Genes: k141_89_16
   Rhea 13717, 13718; KEGG R05688; MetaNetX MNXR97830

8. 2-C-methyl-D-erythritol 4-phosphate cytidylyltransferase, EC 2.7.7.60
   2-C-methyl-D-erythritol 4-phosphate + CTP + H+ => 4-(cytidine 5'-diphospho)-2-C-methyl-D-erythritol + Diphosphate  (cytosol)
   Genes: k141_13_11 or k141_48_318 or k141_48_354
   Rhea 13429, 13430; KEGG R05633; MetaNetX MNXR96807

9. 4-(cytidine 5'-diphospho)-2-C-methyl-D-erythritol kinase, EC 2.7.1.148
   4-(cytidine 5'-diphospho)-2-C-methyl-D-erythritol + ATP => 2-phospho-4-(cytidine 5'-diphospho)-2-C-methyl-D-erythritol + ADP + H+  (cytosol)
   Genes: k141_30_150
   Rhea 18437, 18438; KEGG R05634; MetaNetX MNXR96558

10. 2-C-methyl-D-erythritol 2,4-cyclodiphosphate synthase, EC 4.6.1.12
   2-phospho-4-(cytidine 5'-diphospho)-2-C-methyl-D-erythritol => 2-C-methyl-D-erythritol 2,4-cyclodiphosphate + CMP  (cytosol)
   Genes: k141_48_354
   Rhea 23864, 23865; KEGG R05637; MetaNetX MNXR101424

11. 2C-methyl-D-erythritol 2,4 cyclodiphosphate dehydratase
   2-C-methyl-D-erythritol 2,4-cyclodiphosphate + NADH => 1-hydroxy-2-methyl-2-(E)-butenyl 4-diphosphate + H2O + NAD+  (cytosol)
   Genes: k141_98_44
   MetaNetX MNXR101448

12. 1-hydroxy-2-methyl-2-(E)-butenyl 4-diphosphate reductase (dmpp), EC 1.17.1.2
   1-hydroxy-2-methyl-2-(E)-butenyl 4-diphosphate + H+ + NADH => Dimethylallyl diphosphate + H2O + NAD+  (cytosol)
   Genes: k141_48_88 or k141_61_118
   MetaNetX MNXR97524

13. Dimethylallyltranstransferase, EC 2.5.1.1
   Dimethylallyl diphosphate + Isopentenyl diphosphate => Geranyl diphosphate + Diphosphate  (cytosol)
   Genes: k141_47_6 or k141_48_85
   Rhea 22408, 22409; KEGG R01658; MetaNetX MNXR97512

14. Geranyltranstransferase, EC 2.5.1.10
   Geranyl diphosphate + Isopentenyl diphosphate => Farnesyl diphosphate + Diphosphate  (cytosol)
   Genes: k141_102_102 or k141_47_6 or k141_48_85
   Rhea 19361, 19362; KEGG R02003; MetaNetX MNXR99634

15. Octaprenyl pyrophosphate synthase, EC 2.5.1.90
   Farnesyl diphosphate + 5 Isopentenyl diphosphate => All-trans-Octaprenyl diphosphate + 5 Diphosphate  (cytosol)
   Genes: k141_47_6
   Rhea 27798, 27799; KEGG R09248; MetaNetX MNXR102153

16. 1,4-dihydroxy-2-naphthoate octaprenyltransferase, EC 2.5.1.74
   1,4-Dihydroxy-2-naphthoate + H+ + All-trans-Octaprenyl diphosphate => 2-Demethylmenaquinol 8 + CO2 + Diphosphate  (cytosol)
   Genes: k141_48_41
   Rhea 30099, 30100; MetaNetX MNXR97408

17. S-adenosylmethione:2-demthylmenaquinole methyltransferase (menaquinone 8), EC 2.1.1.163
   2-Demethylmenaquinol 8 + S-Adenosyl-L-methionine => S-Adenosyl-L-homocysteine + H+ + Menaquinol 8  (cytosol)
   Genes: k141_61_3
   Rhea 30063, 30064; MetaNetX MNXR95819

18. Undecaprenyl diphosphate synthase, EC 2.5.1.31
   Farnesyl diphosphate + 8 Isopentenyl diphosphate + H+ => 8 Diphosphate + Undecaprenyl diphosphate  (cytosol)
   Genes: k141_102_102 or (k141_102_102 and k141_47_6)
   MetaNetX MNXR105043

19. 1-hydroxy-2-methyl-2-(E)-butenyl 4-diphosphate reductase (ipdp), EC 1.17.1.2
   1-hydroxy-2-methyl-2-(E)-butenyl 4-diphosphate + H+ + NADH => H2O + Isopentenyl diphosphate + NAD+  (cytosol)
   Genes: k141_61_118
   MetaNetX MNXR100874

20. Pyridoxine 5'-phosphate synthase
   1-deoxy-D-xylulose 5-phosphate + NAD+ + O-Phospho-4-hydroxy-L-threonine => CO2 + 2 H2O + H+ + NADH + Pyridoxine 5'-phosphate + Phosphate  (cytosol)
   Genes: k141_61_146 or (k141_48_323 and k141_61_146)
   MetaNetX MNXR102439

21. Pyridoxine 5'-phosphate oxidase, EC 1.4.3.5
   O2 + Pyridoxine 5'-phosphate => Hydrogen peroxide + Pyridoxal 5'-phosphate  (cytosol)
   Genes: k141_90_95
   Rhea 15149, 15150; KEGG R00278; MetaNetX MNXR102438

22. D-alanine transaminase
   D-Alanine + Pyridoxal 5'-phosphate => Pyridoxamine 5'-phosphate + Pyruvate  (cytosol)
   Genes: k141_30_21
   Rhea 28562, 28563; KEGG R01147; MetaNetX MNXR95697

23. Pyridoxamine 5'-phosphate oxidase, EC 1.4.3.5
   H2O + O2 + Pyridoxamine 5'-phosphate => Hydrogen peroxide + Ammonium + Pyridoxal 5'-phosphate  (cytosol)
   Genes: k141_90_95
   Rhea 15817, 15818; KEGG R00277; MetaNetX MNXR103355

24. Alanine transaminase
   L-Alanine + Pyridoxal 5'-phosphate => Pyridoxamine 5'-phosphate + Pyruvate  (cytosol)
   Genes: k141_30_21
   Rhea 30023, 30024; MetaNetX MNXR95699

25. Pyridoxal 5-phosphate phosphatase, EC 3.1.3.74
   H2O + Pyridoxal 5'-phosphate => Phosphate + Pyridoxal  (cytosol)
   Genes: k141_51_136
   Rhea 20533, 20534; KEGG R00173; MetaNetX MNXR103368

26. Pyridoxine 5-phosphate phosphatase, EC 3.1.3.74
   H2O + Pyridoxine 5'-phosphate => Phosphate + Pyridoxine  (cytosol)
   Genes: k141_51_136
   Rhea 25112, 25113; KEGG R01911; MetaNetX MNXR102440

27. Pyridoxine kinase, EC 2.7.1.35
   ATP + Pyridoxine => ADP + H+ + Pyridoxine 5'-phosphate  (cytosol)
   Genes: k141_51_414
   Rhea 25108, 25109; KEGG R01909; MetaNetX MNXR103362

28. Thiazole phosphate synthesis
   ATP + L-Cysteine + 1-deoxy-D-xylulose 5-phosphate + L-Tyrosine => 4-Hydroxy-benzyl alcohol + 4-Methyl-5-(2-phosphoethyl)-thiazole + L-Alanine + AMP + CO2 + H2O + H+ + Diphosphate  (cytosol)
   Genes: k141_20_157 or k141_30_120 or k141_30_123 or k141_52_65 or (k141_20_157 and k141_30_120) or (k141_20_157 and k141_30_123) or (k141_30_120 and k141_30_122 and k141_30_123) or (k141_30_118 and k141_30_120 and k141_30_122 and k141_30_123)
   MetaNetX MNXR104858

29. Thiamine-phosphate diphosphorylase, EC 2.5.1.3
   2-Methyl-4-amino-5-hydroxymethylpyrimidine diphosphate + 4-Methyl-5-(2-phosphoethyl)-thiazole + H+ => Diphosphate + Thiamin monophosphate  (cytosol)
   Genes: k141_30_119 or k141_72_187
   Rhea 22328, 22329; KEGG R03223; MetaNetX MNXR104908

30. Thiamine-phosphate kinase, EC 2.7.4.16
   ATP + Thiamin monophosphate => ADP + Thiamine diphosphate  (cytosol)
   Genes: k141_89_103
   Rhea 15913, 15914; KEGG R00617; MetaNetX MNXR104907

31. 2-oxoglutarate decarboxylase, EC 4.1.1.71
   2-Oxoglutarate + H+ + Thiamine diphosphate => CO2 + Succinate semialdehyde-thiamin diphosphate anion  (cytosol)
   Genes: k141_51_134
   MetaNetX MNXR102244

32. 2-succinyl-6-hydroxy-2,4-cyclohexadiene 1-carboxylate synthase
   Isochorismate + Succinate semialdehyde-thiamin diphosphate anion => 2-Succinyl-6-hydroxy-2,4-cyclohexadiene-1-carboxylate + Pyruvate + Thiamine diphosphate  (cytosol)
   Genes: k141_51_134
   MetaNetX MNXR134497

33. O-succinylbenzoate-CoA synthase, EC 4.2.1.113
   2-Succinyl-6-hydroxy-2,4-cyclohexadiene-1-carboxylate => H2O + O-Succinylbenzoate  (cytosol)
   Rhea 10196, 10197; KEGG R04031; MetaNetX MNXR108605

34. O-succinylbenzoate-CoA ligase, EC 6.2.1.26
   ATP + CoA + O-Succinylbenzoate => AMP + Diphosphate + O-Succinylbenzoyl-CoA  (cytosol)
   Genes: k141_36_93
   Rhea 17009, 17010; KEGG R04030; MetaNetX MNXR104612

35. 1,4-dihydroxy-2-napthoyl-CoA synthase
   H+ + O-Succinylbenzoyl-CoA => 1,4-dihydroxy-2-napthoyl-CoA + H2O  (cytosol)
   Genes: k141_51_133
   MetaNetX MNXR97412

36. 1,4-dihydroxy-2-napthoyl-CoA thioesterase
   1,4-dihydroxy-2-napthoyl-CoA + H2O => CoA + 1,4-Dihydroxy-2-naphthoate + H+  (cytosol)
   Genes: k141_51_136
   MetaNetX MNXR97413

37. Naphthoate synthase, EC 4.1.3.36
   O-Succinylbenzoyl-CoA => CoA + 1,4-Dihydroxy-2-naphthoate  (cytosol)
   Genes: k141_51_133
   Rhea 15525, 15526; KEGG R04150; MetaNetX MNXR102012

38. Thiamin pyrophosphatase, EC 3.6.1.-, 3.6.1.15
   H2O + Thiamine diphosphate => H+ + Phosphate + Thiamin monophosphate  (cytosol)
   Genes: k141_19_180
   Rhea 27998, 27999; KEGG R00615; MetaNetX MNXR104756

39. 8-amino-7-oxononanoate synthase, EC 2.3.1.47
   L-Alanine + H+ + Pimeloyl-CoA <=> 8-Amino-7-oxononanoate + CO2 + CoA  (cytosol)
   Genes: k141_51_189 or k141_72_122 or k141_88_117 or k141_88_44
   Rhea 20712, 20713; KEGG R03210; MetaNetX MNXR95854

40. Adenosylmethionine-8-amino-7-oxononanoate transaminase, EC 2.6.1.62
   8-Amino-7-oxononanoate + S-Adenosyl-L-methionine <=> S-Adenosyl-4-methylthio-2-oxobutanoate + 7,8-Diaminononanoate  (cytosol)
   Genes: k141_88_45
   Rhea 16861, 16862; KEGG R03231; MetaNetX MNXR95806

41. Dethiobiotin synthase, EC 6.3.3.3
   ATP + CO2 + 7,8-Diaminononanoate => ADP + Dethiobiotin + 3 H+ + Phosphate  (cytosol)
   Genes: k141_88_41
   Rhea 15805, 15806; KEGG R03182; MetaNetX MNXR97180

42. Biotin synthase (ala-L producing)
   L-Cysteine + Dethiobiotin <=> L-Alanine + Biotin + 2 H+  (cytosol)
   Genes: k141_88_45
   MetaNetX MNXR96341

43. Biotin synthase, EC 2.8.1.6
   Dethiobiotin + 2 Sulfur <=> Biotin + Hydrogen sulfide  (cytosol)
   Genes: k141_52_64 or k141_88_45
   MetaNetX MNXR138148

44. Biotin synthase, EC 2.8.1.6
   S-Adenosyl-L-methionine + Dethiobiotin + Sulfur => Biotin + 5'-Deoxyadenosine + H+ + L-Methionine  (cytosol)
   Genes: k141_88_45
   MetaNetX MNXR138149

45. 5'-deoxyadenosine nuclosidase
   5'-Deoxyadenosine + H2O => 5'-deoxyribose + Adenine  (cytosol)
   Rhea 29859, 29860; MetaNetX MNXR95069

46. DTBTST
   2 S-Adenosyl-L-methionine + Dethiobiotin + Sulfur => Biotin + 2 5'-Deoxyadenosine + 2 L-Methionine  (cytosol)
   Genes: k141_88_45

47. Glutamyl-tRNA synthetase, EC 6.1.1.17, 6.1.1.24
   ATP + L-Glutamate + TRNA (Glu) => AMP + L-Glutamyl-tRNA(Glu) + Diphosphate  (cytosol)
   Genes: k141_36_140 or k141_41_43
   KEGG R05578; MetaNetX MNXR100295

48. Glutamyl-tRNA reductase, EC 1.2.1.70
   L-Glutamyl-tRNA(Glu) + H+ + NADPH => L-Glutamate 1-semialdehyde + NADP+ + TRNA (Glu)  (cytosol)
   KEGG R04109; MetaNetX MNXR100294

49. Glutamate-1-semialdehyde aminotransferase, EC 5.4.3.8
   L-Glutamate 1-semialdehyde <=> 5-Amino-4-oxopentanoate  (cytosol)
   Rhea 14265, 14266; KEGG R02272; MetaNetX MNXR99850

50. Porphobilinogen synthase, EC 4.2.1.24
   2 5-Amino-4-oxopentanoate => 2 H2O + H+ + Porphobilinogen  (cytosol)
   Rhea 24064, 24065; KEGG R00036; MetaNetX MNXR103095

51. O-Phospho-4-hydroxy-L-threonine:2-oxoglutarate aminotransferase, EC 2.6.1.52
   L-Glutamate + 2-Oxo-3-hydroxy-4-phosphobutanoate <=> 2-Oxoglutarate + O-Phospho-4-hydroxy-L-threonine  (cytosol)
   Genes: k141_15_116
   Rhea 16573, 16574; KEGG R05085; MetaNetX MNXR102169

52. 2-succinyl-5-enolpyruvyl-6-hydroxy-3-cyclohexene-1-carboxylate synthase, EC 2.2.1.9
   2-Oxoglutarate + H+ + Isochorismate => 2-succinyl-5-enolpyruvyl-6-hydroxy-3-cyclohexene-1-carboxylate + CO2  (cytosol)
   Genes: k141_51_134
   Rhea 25593, 25594; KEGG R08165; MetaNetX MNXR104329

53. 2-succinyl-6-hydroxy-2,4-cyclohexadiene 1-carboxylate synthase, EC 4.2.99.20
   2-succinyl-5-enolpyruvyl-6-hydroxy-3-cyclohexene-1-carboxylate => 2-Succinyl-6-hydroxy-2,4-cyclohexadiene-1-carboxylate + Pyruvate  (cytosol)
   Genes: k141_51_134
   Rhea 25597, 25598; KEGG R08166; MetaNetX MNXR111742

54. 4-Hydroxy-L-threonine synthase, EC 4.2.3.1
   H2O + O-Phospho-4-hydroxy-L-threonine => 4-Hydroxy-L-threonine + Phosphate  (cytosol)
   Genes: k141_29_9
   Rhea 30659, 30660; KEGG R05086; MetaNetX MNXR95024

55. 4-Hydroxy-L-threonine kinase, EC 2.7.1
   4-Hydroxy-L-threonine + ATP => ADP + H+ + O-Phospho-4-hydroxy-L-threonine  (cytosol)
   Rhea 28787, 28788; MetaNetX MNXR95023

56. 4-amino-2-methyl-5-phosphomethylpyrimidine synthetase
   5-amino-1-(5-phospho-D-ribosyl)imidazole + H2O + NAD+ => 4-Amino-2-methyl-5-phosphomethylpyrimidine + 2 Formate + 3 H+ + NADH  (cytosol)
   Genes: k141_30_121
   MetaNetX MNXR142626

57. Phosphomethylpyrimidine kinase, EC 2.7.4.7
   4-Amino-2-methyl-5-phosphomethylpyrimidine + ATP => 2-Methyl-4-amino-5-hydroxymethylpyrimidine diphosphate + ADP  (cytosol)
   Genes: k141_51_414 or k141_72_187
   MetaNetX MNXR143305

58. Aspartate 1-decarboxylase, EC 4.1.1.11, 4.1.1.15
   L-Aspartate + H+ => Beta-Alanine + CO2  (cytosol)
   Genes: k141_61_82 or k141_98_97
   Rhea 19497, 19498; KEGG R00489; MetaNetX MNXR96077

59. Pantothenate synthase, EC 6.3.2.1
   Beta-Alanine + ATP + (R)-Pantoate => AMP + H+ + (R)-Pantothenate + Diphosphate  (cytosol)
   Genes: k141_61_81
   Rhea 10912, 10913; KEGG R02473; MetaNetX MNXR102345

60. L-aspartate oxidase
   L-Aspartate + Ubiquinone-8 => H+ + Iminoaspartate + Ubiquinol-8  (cytosol)
   Genes: k141_69_27
   Rhea 28683, 28684; MetaNetX MNXR96091

61. Quinolinate synthase, EC 2.5.1.72
   Dihydroxyacetone phosphate + Iminoaspartate => 2 H2O + Phosphate + Quinolinate  (cytosol)
   Genes: k141_69_5
   Rhea 25888, 25889; KEGG R04292; MetaNetX MNXR103400

62. Nicotinate-nucleotide diphosphorylase (carboxylating), EC 2.4.2.19
   2 H+ + 5-Phospho-alpha-D-ribose 1-diphosphate + Quinolinate => CO2 + Nicotinate D-ribonucleotide + Diphosphate  (cytosol)
   Genes: k141_90_115
   Rhea 12733, 12734; KEGG R03348; MetaNetX MNXR101980

63. L-aspartate oxidase
   L-Aspartate + Menaquinone 8 => H+ + Iminoaspartate + Menaquinol 8  (cytosol)
   Genes: k141_69_27
   Rhea 29191, 29192; MetaNetX MNXR96092

64. L-aspartate oxidase, EC 1.5.99
   L-Aspartate + Fumarate => H+ + Iminoaspartate + Succinate  (cytosol)
   Genes: k141_69_27
   Rhea 30043, 30044; MetaNetX MNXR96093

65. L-aspartate oxidase, EC 1.4.3.16
   L-Aspartate + O2 => Hydrogen peroxide + H+ + Iminoaspartate  (cytosol)
   Genes: k141_69_27
   Rhea 25876, 25877; KEGG R00481; MetaNetX MNXR96094

66. 6-carboxyhexanoate-CoA ligase, EC 6.2.1.14
   ATP + CoA + Pimelate => AMP + Pimeloyl-CoA + Diphosphate  (cytosol)
   Rhea 14781, 14782; KEGG R03209; MetaNetX MNXR96667

67. 3,4-Dihydroxy-2-butanone-4-phosphate synthase, EC 4.1.99.12
   D-Ribulose 5-phosphate => 3,4-dihydroxy-2-butanone 4-phosphate + Formate  (cytosol)
   Genes: k141_58_8
   KEGG R07281; MetaNetX MNXR97178

68. Riboflavin synthase, EC 2.5.1.78, 2.5.1.9
   4-(1-D-Ribitylamino)-5-aminouracil + 3,4-dihydroxy-2-butanone 4-phosphate => 6,7-Dimethyl-8-(1-D-ribityl)lumazine + 2 H2O + Phosphate  (cytosol)
   Genes: k141_41_49 or k141_61_40 or (k141_41_49 and k141_61_40)
   KEGG R04457; MetaNetX MNXR97501

69. Riboflavin synthase, EC 2.5.1.9
   2 6,7-Dimethyl-8-(1-D-ribityl)lumazine => 4-(1-D-Ribitylamino)-5-aminouracil + Riboflavin C17H20N4O6  (cytosol)
   Genes: k141_41_49 or k141_61_40 or (k141_41_49 and k141_61_40)
   Rhea 20772, 20773; KEGG R00066; MetaNetX MNXR103430

70. Riboflavin kinase, EC 2.7.1.26
   ATP + Riboflavin C17H20N4O6 => ADP + FMN C17H19N4O9P + H+  (cytosol)
   Genes: k141_98_72
   Rhea 14357, 14358; KEGG R00549; MetaNetX MNXR103429

71. FMN adenylyltransferase, EC 2.7.7.2
   ATP + FMN C17H19N4O9P + H+ => FAD + Diphosphate  (cytosol)
   Genes: k141_98_72
   Rhea 17237, 17238; KEGG R00161; MetaNetX MNXR95501

72. FMN reductase, EC 1.5.1.-, 1.5.1.38, 1.5.1.39
   FMN C17H19N4O9P + H+ + NADPH => Reduced FMN + NADP+  (cytosol)
   Genes: k141_36_308 or k141_88_76
   Rhea 21624, 21625; KEGG R05706; MetaNetX MNXR99597

73. 2,3-dihydroxybenzoylserine hydrolase
   2,3-dihydroxybenzoylserine + H2O => 2,3-Dihydroxybenzoate + L-Serine  (cytosol)
   MetaNetX MNXR97370

74. 2,3-dihydro-2,3-dihydroxybenzoate dehydrogenase, EC 1.3.1.28
   2,3-Dihydro-2,3-dihydroxybenzoate + NAD+ <=> 2,3-Dihydroxybenzoate + H+ + NADH  (cytosol)
   Genes: k141_102_53
   Rhea 23824, 23825; KEGG R01505; MetaNetX MNXR97368

75. 1-Deoxy-D-xylulose kinase, EC 2.7.1
   ATP + 1-deoxy-D-xylulose => ADP + 1-deoxy-D-xylulose 5-phosphate + H+  (cytosol)
   Genes: k141_61_196 or k141_72_185
   Rhea 27990, 27991; MetaNetX MNXR97832

76. Erythrose 4-phosphate dehydrogenase, EC 1.2.1.72
   D-Erythrose 4-phosphate + H2O + NAD+ <=> 4-Phospho-D-erythronate + 2 H+ + NADH  (cytosol)
   Genes: k141_61_50
   Rhea 12056, 12057; KEGG R01825; MetaNetX MNXR97842

77. Erythronate 4-phosphate (4per) dehydrogenase, EC 1.1.1.290
   4-Phospho-D-erythronate + NAD+ <=> H+ + NADH + 2-Oxo-3-hydroxy-4-phosphobutanoate  (cytosol)
   Genes: k141_20_110 or k141_90_97
   Rhea 18829, 18830; KEGG R04210; MetaNetX MNXR102495

78. GDP diphosphokinase, EC 2.7.6.5
   ATP + GDP => AMP + H+ + Guanosine 3',5'-bis(diphosphate)  (cytosol)
   Genes: k141_30_58 or k141_48_241
   Rhea 28098, 28099; MetaNetX MNXR100088

79. Guanosine-3',5'-bis(diphosphate) 3'-diphosphatase, EC 3.1.7.2
   H2O + Guanosine 3',5'-bis(diphosphate) => GDP + Diphosphate  (cytosol)
   Genes: k141_48_241 or k141_61_123
   Rhea 14253, 14254; KEGG R00336; MetaNetX MNXR103109

80. Glutathione oxidoreductase, EC 1.8.1.7
   Oxidized glutathione + H+ + NADPH <=> 2 Reduced glutathione + NADP+  (cytosol)
   Genes: k141_90_134 or k141_98_5
   Rhea 11740, 11741; KEGG R00115; MetaNetX MNXR100098

81. Glutathione hydralase (periplasmic), EC 3.4.19.13
   Reduced glutathione + H2O => Cys Gly + L-Glutamate  (periplasm)
   Rhea 28807, 28808; KEGG R00494; MetaNetX MNXR100136

82. GTP cyclohydrolase I, EC 3.5.4.16
   GTP + H2O => 2-Amino-4-hydroxy-6-(erythro-1,2,3-trihydroxypropyl)dihydropteridine triphosphate + Formate + H+  (cytosol)
   Genes: k141_48_310
   Rhea 17473, 17474; KEGG R00424; MetaNetX MNXR100453

83. Dihydroneopterin triphosphate pyrophosphatase, EC 3.6.1.67
   2-Amino-4-hydroxy-6-(erythro-1,2,3-trihydroxypropyl)dihydropteridine triphosphate + H2O => Dihydroneopterin monophosphate + H+ + Diphosphate  (cytosol)
   Genes: k141_15_132 or k141_36_60 or k141_52_77
   Rhea 25302, 25303; KEGG R04638; MetaNetX MNXR97680

84. Dihydroneopterin monophosphate dephosphorylase, EC 3.6.1.-
   Dihydroneopterin monophosphate + H2O => Dihydroneopterin + Phosphate  (cytosol)
   Genes: k141_15_132 or k141_52_77 or k141_72_175
   Rhea 25306, 25307; KEGG R04621; MetaNetX MNXR126238

85. Dihydroneopterin aldolase reversible, EC 4.1.2.25
   Dihydroneopterin <=> 6-hydroxymethyl dihydropterin + Glycolaldehyde  (cytosol)
   Genes: k141_37_46
   Rhea 10540, 10541; KEGG R03504; MetaNetX MNXR125603

86. 6-hydroxymethyl-dihydropterin pyrophosphokinase, EC 2.7.6.3
   6-hydroxymethyl dihydropterin + ATP => 6-hydroxymethyl-dihydropterin pyrophosphate + AMP + H+  (cytosol)
   Genes: k141_102_176 or k141_47_52
   Rhea 11412, 11413; KEGG R03503; MetaNetX MNXR100694

87. GTP cyclohydrolase II (25drapp), EC 3.5.4.25
   GTP + 3 H2O => 2,5-Diamino-6-(ribosylamino)-4-(3H)-pyrimidinone 5'-phosphate + Formate + 2 H+ + Diphosphate  (cytosol)
   Genes: k141_58_8
   Rhea 23704, 23705; KEGG R00425; MetaNetX MNXR100455

88. Diaminohydroxyphosphoribosylaminopryrimidine deaminase (25drapp), EC 3.5.4.26
   2,5-Diamino-6-(ribosylamino)-4-(3H)-pyrimidinone 5'-phosphate + H2O + H+ => 5-Amino-6-(5'-phosphoribosylamino)uracil + Ammonium  (cytosol)
   Genes: k141_102_100
   Rhea 21868, 21869; KEGG R03459; MetaNetX MNXR97435

89. 5-amino-6-(5-phosphoribosylamino)uracil reductase, EC 1.1.1.193
   5-Amino-6-(5'-phosphoribosylamino)uracil + H+ + NADPH => 5-Amino-6-(5'-phosphoribitylamino)uracil + NADP+  (cytosol)
   Genes: k141_102_100
   Rhea 17845, 17846; KEGG R03458; MetaNetX MNXR95898

90. Pyrimidine phosphatase, EC 3.1.3.-, 3.1.3.104
   5-Amino-6-(5'-phosphoribitylamino)uracil + H2O => 4-(1-D-Ribitylamino)-5-aminouracil + Phosphate  (cytosol)
   Genes: k141_37_38 or (k141_41_49 and k141_61_40)
   Rhea 25197, 25198; KEGG R07280; MetaNetX MNXR96145

91. GTP diphosphokinase, EC 2.7.6.5
   ATP + GTP => AMP + Guanosine 3'-diphosphate 5'-triphosphate + H+  (cytosol)
   Genes: k141_30_58 or k141_48_241
   Rhea 22088, 22089; KEGG R00429; MetaNetX MNXR100457

92. Guanosine 3'-diphosphate 5'-triphosphate 3'-diphosphatase, EC 3.1.7.2
   Guanosine 3'-diphosphate 5'-triphosphate + H2O => GTP + Diphosphate  (cytosol)
   Genes: k141_48_241 or k141_61_123
   Rhea 33055, 33056; MetaNetX MNXR100094

93. Hydroxyethylthiazole kinase, EC 2.7.1.50
   4-Methyl-5-(2-hydroxyethyl)-thiazole + ATP => 4-Methyl-5-(2-phosphoethyl)-thiazole + ADP + H+  (cytosol)
   Genes: k141_30_119 or k141_52_65
   Rhea 24212, 24213; KEGG R04448; MetaNetX MNXR100611

94. Hydroxymethylpyrimidine kinase (ATP), EC 2.7.1.49
   4-Amino-5-hydroxymethyl-2-methylpyrimidine + ATP => 4-Amino-2-methyl-5-phosphomethylpyrimidine + ADP + H+  (cytosol)
   Genes: k141_72_187
   MetaNetX MNXR143164

95. Isochorismate synthase, EC 5.4.4.2
   Chorismate <=> Isochorismate  (cytosol)
   Genes: k141_14_11 or k141_51_134 or k141_51_135
   Rhea 18985, 18986; KEGG R01717; MetaNetX MNXR100784

96. Isochorismatase, EC 3.3.2.1
   H2O + Isochorismate => 2,3-Dihydro-2,3-dihydroxybenzoate + Pyruvate  (cytosol)
   Rhea 11112, 11113; KEGG R03037; MetaNetX MNXR100785

97. Lipoate-ATP adenylate transferase, EC 2.7.7.63, 6.3.1.20
   ATP + Lipoate + H+ => Lipoyl-AMP + Diphosphate  (cytosol)
   Genes: k141_76_31
   Rhea 12913, 12914; KEGG R07770; MetaNetX MNXR101081

98. Lipoyl-adenylate protein ligase
   Lipoyl-AMP => AMP + Lipoate (protein bound)  (cytosol)
   Genes: k141_76_31
   MetaNetX MNXR101080

99. 3-methyl-2-oxobutanoate hydroxymethyltransferase, EC 2.1.2.11
   3-Methyl-2-oxobutanoate + H2O + 5,10-Methylenetetrahydrofolate => 2-Dehydropantoate + 5,6,7,8-Tetrahydrofolate  (cytosol)
   Genes: k141_30_60
   Rhea 11824, 11825; KEGG R01226; MetaNetX MNXR101702

100. 2-dehydropantoate 2-reductase, EC 1.1.1.169
   2-Dehydropantoate + H+ + NADPH => NADP+ + (R)-Pantoate  (cytosol)
   Genes: k141_48_99
   Rhea 16233, 16234; KEGG R02472; MetaNetX MNXR97779

101. NAD diphosphatase, EC 3.6.1.22, 3.6.1.9
   H2O + NAD+ => AMP + 2 H+ + NMN  (cytosol)
   Genes: k141_19_75 or k141_72_98 or k141_90_132
   Rhea 11800, 11801; KEGG R00103; MetaNetX MNXR101861

102. Nicotinamide-nucleotide adenylyltransferase, EC 2.7.7.1, 2.7.7.18
   ATP + H+ + NMN => NAD+ + Diphosphate  (cytosol)
   Genes: k141_48_39
   Rhea 21360, 21361; KEGG R00137; MetaNetX MNXR95841

103. Nicotinamide-nucleotide amidase, EC 3.5.1.42
   H2O + NMN => Ammonium + Nicotinate D-ribonucleotide  (cytosol)
   Genes: k141_72_73
   Rhea 12400, 12401; KEGG R02322; MetaNetX MNXR101969

104. NAD kinase, EC 2.7.1.23
   ATP + NAD+ => ADP + H+ + NADP+  (cytosol)
   Genes: k141_48_324
   Rhea 18629, 18630; KEGG R00104; MetaNetX MNXR101882

105. NAD synthase (nh3), EC 6.3.1.5, 6.3.5.1
   ATP + Deamino-NAD+ + Ammonium => AMP + H+ + NAD+ + Diphosphate  (cytosol)
   Genes: k141_46_109
   Rhea 21188, 21189; KEGG R00189; MetaNetX MNXR101897

106. Nicotinic acid mononucleotide pyrophosphorylase, EC 6.3.4.21
   ATP + H2O + Nicotinate + 5-Phospho-alpha-D-ribose 1-diphosphate => ADP + Nicotinate D-ribonucleotide + Phosphate + Diphosphate  (cytosol)
   Genes: k141_89_75
   Rhea 36163, 36164; KEGG R01724; MetaNetX MNXR101909

107. Phosphopantothenate-cysteine ligase, EC 6.3.2.5
   D-4'-Phosphopantothenate + CTP + L-Cysteine => N-((R)-4-Phosphopantothenoyl)-L-cysteine + CMP + H+ + Diphosphate  (cytosol)
   Genes: k141_88_126
   Rhea 19397, 19398; KEGG R04231; MetaNetX MNXR103119

108. Phosphopantothenoylcysteine decarboxylase, EC 4.1.1.36
   N-((R)-4-Phosphopantothenoyl)-L-cysteine + H+ => CO2 + Pantetheine 4'-phosphate  (cytosol)
   Genes: k141_88_126
   Rhea 16793, 16794; KEGG R03269; MetaNetX MNXR103098

109. Pantetheine-phosphate adenylyltransferase, EC 2.7.7.3
   ATP + H+ + Pantetheine 4'-phosphate => Dephospho-CoA + Diphosphate  (cytosol)
   Genes: k141_19_85
   Rhea 19801, 19802; KEGG R03035; MetaNetX MNXR95892

110. Dephospho-CoA kinase, EC 2.7.1.24
   ATP + Dephospho-CoA => ADP + CoA + H+  (cytosol)
   Genes: k141_51_252
   Rhea 18245, 18246; KEGG R00130; MetaNetX MNXR97762

111. Pyridoxamine kinase, EC 2.7.1.35
   ATP + Pyridoxamine => ADP + H+ + Pyridoxamine 5'-phosphate  (cytosol)
   Genes: k141_51_414
   Rhea 25104, 25105; KEGG R02493; MetaNetX MNXR103357

112. Tyrosine lyase, EC 4.1.99.19
   S-Adenosyl-L-methionine + NADPH + L-Tyrosine => P-Cresol + 5'-Deoxyadenosine + Dehydroglycine + H+ + L-Methionine + NADP+  (cytosol)
   Genes: k141_30_120
   Rhea 26361, 26362; MetaNetX MNXR104993

113. Uroporphyrinogen-III synthase, EC 4.2.1.75
   Hydroxymethylbilane => H2O + Uroporphyrinogen III  (cytosol)
   Rhea 18965, 18966; KEGG R03165; MetaNetX MNXR105139

114. Uroporphyrinogen methyltransferase, EC 2.1.1.107
   2 S-Adenosyl-L-methionine + Uroporphyrinogen III => 2 S-Adenosyl-L-homocysteine + Dihydrosirohydrochlorin + H+  (cytosol)
   Genes: k141_60_105
   Rhea 32459, 32460; KEGG R03194; MetaNetX MNXR105137

115. Sirohydrochlorin dehydrogenase (NAD), EC 1.3.1.76
   Dihydrosirohydrochlorin + NAD+ => H+ + NADH + Sirohydrochlorin  (cytosol)
   Genes: k141_60_105
   Rhea 15613, 15614; KEGG R03947; MetaNetX MNXR104373

116. Sirohydrochlorin ferrochelatase, EC 4.99.1.4
   Fe2+ + Sirohydrochlorin => 3 H+ + Siroheme  (cytosol)
   Genes: k141_60_105
   Rhea 24360, 24361; KEGG R02864; MetaNetX MNXR104375

117. Uroporphyrinogen decarboxylase (uroporphyrinogen III), EC 4.1.1.37
   4 H+ + Uroporphyrinogen III => 4 CO2 + Coproporphyrinogen III  (cytosol)
   Rhea 19865, 19866; KEGG R03197; MetaNetX MNXR105140

118. Coproporphyrinogen oxidase (O2 required), EC 1.3.3.3
   Coproporphyrinogen III + 2 H+ + O2 => 2 CO2 + 2 H2O + Protoporphyrinogen IX  (cytosol)
   Genes: k141_50_10
   Rhea 18257, 18258; KEGG R03220; MetaNetX MNXR96880

119. Protoporphyrinogen oxidase (aerobic), EC 1.3.3.4
   1.5 O2 + Protoporphyrinogen IX => 3 H2O + Protoporphyrin  (cytosol)
   Genes: k141_102_99
   MetaNetX MNXR103128

120. Ferrochelatase, EC 4.99.1.1
   Fe2+ + Protoporphyrin => 2 H+ + Protoheme  (cytosol)
   Genes: k141_15_50
   Rhea 22584, 22585; KEGG R00310; MetaNetX MNXR99471

121. Oxygen Independent coproporphyrinogen-III oxidase, EC 1.3.98.3, 1.3.99.22
   2 S-Adenosyl-L-methionine + Coproporphyrinogen III => 2 CO2 + 2 5'-Deoxyadenosine + 2 L-Methionine + Protoporphyrinogen IX  (cytosol)
   Genes: k141_50_10
   Rhea 15425, 15426; KEGG R06895; MetaNetX MNXR96881

Genes: k141_29_9, k141_14_10, k141_14_11, k141_18_6, k141_36_324, k141_51_135, k141_36_325, k141_30_21, k141_88_45, k141_61_3, k141_30_121, k141_51_189, k141_72_122, k141_88_117, k141_88_44, k141_102_100, k141_61_82, k141_98_97, k141_69_27, k141_52_64, k141_30_150, k141_50_10, k141_58_8, k141_88_41, k141_102_53, k141_48_74, k141_48_75, k141_41_33, k141_48_41, k141_51_133, k141_51_136, k141_37_46, k141_102_176, k141_47_6, k141_48_85, k141_48_88, k141_61_118, k141_15_132, k141_52_77, k141_72_175, k141_36_60, k141_51_252, k141_48_99, k141_89_16, k141_48_152, k141_88_82, k141_61_196, k141_72_185, k141_61_50, k141_15_50, k141_98_72, k141_36_308, k141_88_76, k141_30_58, k141_48_241, k141_61_123, k141_36_140, k141_41_43, k141_102_102, k141_90_134, k141_98_5, k141_48_310, k141_30_119, k141_52_65, k141_72_187, k141_47_52, k141_51_134, k141_76_31, k141_98_44, k141_48_354, k141_13_11, k141_48_318, k141_30_60, k141_19_75, k141_72_98, k141_90_132, k141_48_324, k141_46_109, k141_89_75, k141_48_39, k141_72_73, k141_90_115, k141_15_116, k141_61_81, k141_90_95, k141_61_146, k141_48_323, k141_20_110, k141_90_97, k141_37_38, k141_41_49, k141_61_40, k141_51_414, k141_88_126, k141_102_99, k141_19_85, k141_69_5, k141_60_105, k141_36_93, k141_19_180, k141_20_157, k141_30_120, k141_30_123, k141_30_122, k141_30_118, k141_89_103